Citrate cycle (TCA cycle) in Synechococcus elongatus PCC 6301
Subsystem of KBase model GCF_000010065.1, a genome-scale metabolic model of Synechococcus elongatus PCC 6301. It holds 6 reactions and 4 genes.
The model file names no subsystems; reactions are grouped by the subsystem or pathway that their identifiers have in BiGG, VMH, KEGG or MetaCyc, so a group may be only a fragment of its pathway.

reaction | equation | compartment | EC | gene rule | PMID
(S)-malate hydro-lyase (fumarate-forming) | L-Malate <-> H2O + Fumarate | cytosol | 4.2.1.2 | SYC_RS02780 | -
Isocitrate:NADP+ oxidoreductase (decarboxylating) | NADP + Isocitrate <-> NADPH + H+ + Oxalosuccinate | cytosol | 1.1.1.42 | SYC_RS12515 | -
oxalosuccinate carboxy-lyase (2-oxoglutarate-forming) | H+ + Oxalosuccinate -> CO2 + 2-Oxoglutarate | cytosol | 1.1.1.42, 4.1.1.- | SYC_RS12515 | -
isocitrate hydro-lyase (cis-aconitate-forming) | Isocitrate <-> H2O + cis-Aconitate | cytosol | 4.2.1.3 | SYC_RS03300 | -
citrate hydro-lyase (cis-aconitate-forming) | Citrate <-> H2O + cis-Aconitate | cytosol | 4.2.1.3, 4.2.1.4 | SYC_RS03300 | -
acetyl-CoA:oxaloacetate C-acetyltransferase (thioester-hydrolysing) | H2O + Acetyl-CoA + Oxaloacetate -> CoA + H+ + Citrate | cytosol | 2.3.3.1, 2.3.3.16, 2.3.3.3 | SYC_RS04815 | -